One subsystem of Path2Models BMID000000141749, a genome-scale metabolic model of Chromohalobacter salexigens (strain DSM 3043 / ATCC BAA-138 / NCIMB 13768): 97 reactions and 117 genes.
The model assigns no subsystems; reactions are grouped by the KEGG pathway of their KEGG reaction, so a group may be only a fragment of its pathway. Arrows are two-way because the pipeline did not curate directions.

reaction | equation | compartment | EC | gene rule | PMID
ATP:pyruvate 2-O-phosphotransferase | pyruvate + ATP <=> H(+) + ADP + phosphoenolpyruvate | intracellular | 2.7.1.40 | pyk or ndk or ppsA or MetaCyc_GCJW_1828_MONOMER | -
GTP:pyruvate 2-O-phosphotransferase | H(+) + pyruvate + GTP <=> H(+) + GDP(2-) + phosphoenolpyruvate | intracellular | 2.7.1.40 | pyk or ndk | -
2'-Deoxyguanosine 5'-diphosphate:oxidized-thioredoxin 2'-oxidoreductase | thioredoxin + GDP(2-) <=> thioredoxin disulfide + H2O + dGDP | intracellular | 1.17.4.1 | nrdE or nrdF or CSAL_RS03455 or CSAL_RS03460 | -
ATP:dGMP phosphotransferase | dGDP + ADP <=> ATP + dGMP(2-) | intracellular | 2.7.4.12, 2.7.4.8 | gmk or MetaCyc_GCJW_3502_MONOMER | -
2'-Deoxyguanosine 5'-monophosphate phosphohydrolase | H2O + dGMP(2-) <=> 2'-deoxyguanosine + phosphate | intracellular | 3.1.3.2, 3.1.3.31, 3.1.3.5, 3.1.3.6, 3.6.1.11 | surE | -
Deoxyguanosine:orthophosphate ribosyltransferase | guanine + 2-deoxy-alpha-D-ribose 1-phosphate(2-) <=> 2'-deoxyguanosine + phosphate | intracellular | 2.4.2.1, 2.4.2.4 | deoD or MetaCyc_GCJW_1097_MONOMER | -
dGTP triphosphohydrolase | H2O + dGTP(3-) <=> H(+) + triphosphate(4-) + 2'-deoxyguanosine | intracellular | 3.1.5.1 | CSAL_RS01265 or MetaCyc_GCJW_521_MONOMER | -
ATP:deoxyguanosine 5'-phosphotransferase | H(+) + dGMP(2-) + ADP <=> ATP + 2'-deoxyguanosine | intracellular | 2.7.1.113, 2.7.1.74 | surE | -
2'-Deoxyguanosine 5'-triphosphate diphosphohydrolase | H2O + dGTP(3-) <=> H(+) + diphosphate(3-) + dGMP(2-) | intracellular | 3.5.4.25, 3.6.1.-, 3.6.1.19, 3.6.1.23, 3.6.1.55, 3.6.1.56 | rdgB | -
5-phosphoribosylamine:diphosphate phospho-alpha-D-ribosyltransferase (glutamate-amidating) | H2O + L-glutamine zwitterion + 5-phosphoribosyl diphosphate <=> diphosphate(3-) + 5-phosphonato-D-ribosylaminium(1-) + L-glutamate | intracellular | 2.4.2.14 | purF or MetaCyc_GCJW_1536_MONOMER | -
Xanthosine-5'-phosphate:L-glutamine amido-ligase (AMP-forming) | H2O + 5'-xanthylate(2-) + ATP + L-glutamine zwitterion <=> 2 H(+) + diphosphate(3-) + GMP(3-) + AMP + L-glutamate | intracellular | 6.3.4.1, 6.3.5.2 | guaA or MetaCyc_GCJW_1000_MONOMER | -
5'-Phosphoribosylformylglycinamide:L-glutamine amido-ligase (ADP-forming) | H2O + ATP + L-glutamine zwitterion + N(2)-formyl-N(1)-(5-phospho-D-ribosyl)glycinamide(2-) <=> H(+) + 2-(Formamido)-N1-(5-prime-phosphoribosyl)acetamidine + ADP + L-glutamate + phosphate | intracellular | 6.3.5.3 | purL or MetaCyc_GCJW_1110_MONOMER | -
2-(Formamido)-N1-(5-phosphoribosyl)acetamidine cyclo-ligase (ADP-forming) | H(+) + ATP + 2-(Formamido)-N1-(5-prime-phosphoribosyl)acetamidine <=> H(+) + 5-amino-1-(5-phosphonato-D-ribosyl)imidazol-3-ium + ADP + phosphate | intracellular | 6.3.3.1 | purM or MetaCyc_GCJW_2381_MONOMER | -
5-amino-1-(5-phospho-D-ribosyl)imidazole:carbon-dioxide ligase (ADP-forming) | 2 H(+) + 5-carboxylatoamino-1-(5-O-phosphonato-D-ribosyl)imidazole(3-) + ADP + phosphate <=> ATP + 5-amino-1-(5-phosphonato-D-ribosyl)imidazol-3-ium + bicarbonate | intracellular | 6.3.4.18 | CSAL_RS14665 | -
1-(5-phospho-D-ribosyl)-5-amino-4-imidazolecarboxylate carboxy-lyase | 2 H(+) + 5-amino-1-(5-phosphonato-D-ribosyl)imidazole-4-carboxylate <=> CO(2) + 5-amino-1-(5-phosphonato-D-ribosyl)imidazol-3-ium | intracellular | 4.1.1.21 | MetaCyc_GCJW_3166_MONOMER or MetaCyc_GCJW_3167_MONOMER | -
Urea amidohydrolase | 2 H(+) + urea + H2O <=> CO(2) + 2 NH4(+) | intracellular | 3.5.1.5 | ureC or CSAL_RS11735 or CSAL_RS11740 or MetaCyc_GCJW_2574_MONOMER or MetaCyc_GCJW_2575_MONOMER or MetaCyc_GCJW_2576_MONOMER | -
(S)-ureidoglycolate amidohydrolase (decarboxylating) | 2 H(+) + H2O + (-)-ureidoglycolate <=> CO(2) + 2 NH4(+) + glyoxylate | intracellular | 3.5.3.19 | CSAL_RS00415 or MetaCyc_GCJW_349_MONOMER | -
ATP:carbamate phosphotransferase | 2 H(+) + carbamoyl phosphate(2-) + ADP <=> CO(2) + NH4(+) + ATP | intracellular | 2.7.2.2 | - | -
Ureidoglycine aminohydrolase | H2O + (S)-2-ureidoglycine <=> NH4(+) + (-)-ureidoglycolate | intracellular | 3.5.3.-, 3.5.3.9 | CSAL_RS00410 | -
Deoxyadenosine aminohydrolase | H(+) + H2O + 2'-deoxyadenosine <=> NH4(+) + 2'-deoxyinosine | intracellular | 3.5.4.17, 3.5.4.4 | CSAL_RS10075 or MetaCyc_GCJW_2252_MONOMER | -
Deoxyinosine:orthophosphate ribosyltransferase | hypoxanthine + 2-deoxy-alpha-D-ribose 1-phosphate(2-) <=> phosphate + 2'-deoxyinosine | intracellular | 2.4.2.1, 2.4.2.4 | deoD or MetaCyc_GCJW_1097_MONOMER | -
Adenosine aminohydrolase | H(+) + H2O + adenosine <=> NH4(+) + inosine | intracellular | 3.5.4.4 | CSAL_RS10075 or MetaCyc_GCJW_2252_MONOMER | -
Inosine 5'-monophosphate phosphohydrolase | inosine + phosphate <=> IMP(2-) + H2O | intracellular | 3.1.3.1, 3.1.3.31, 3.1.3.5 | surE | -
IMP:L-aspartate ligase (GDP-forming) | H(+) + IMP(2-) + L-aspartate(1-) + GTP <=> 2 H(+) + GDP(2-) + N(6)-(1,2-dicarboxylatoethyl)-AMP(4-) + phosphate | intracellular | 6.3.4.4 | CSAL_RS06520 or MetaCyc_GCJW_1551_MONOMER | -
N6-(1,2-dicarboxyethyl)AMP AMP-lyase (fumarate-forming) | AMP + fumarate(2-) <=> N(6)-(1,2-dicarboxylatoethyl)-AMP(4-) | intracellular | 4.3.2.2 | purB or MetaCyc_GCJW_2715_MONOMER | -
ATP:GMP phosphotransferase | H(+) + GMP(3-) + ATP <=> GDP(2-) + ADP | intracellular | 2.7.4.8 | gmk or MetaCyc_GCJW_3502_MONOMER | -
polyribonucleotide:phosphate guanylyltransferase | A 3'-phosphopolynucleotide + phosphate <=> GDP(2-) + A 3'-phosphopolynucleotide | intracellular | 2.7.7.8 | pnp | -
polyribonucleotide:phosphate adenylyltransferase | A 3'-phosphopolynucleotide + phosphate <=> A 3'-phosphopolynucleotide + ADP | intracellular | 2.7.7.8 | pnp | -
ATP:polynucleotide adenylyltransferase | ATP + A 3'-phosphopolynucleotide <=> diphosphate(3-) + A 3'-phosphopolynucleotide | intracellular | 2.7.7.19, 2.7.7.48, 2.7.7.6 | rpoB or rpoC or CSAL_RS02275 or rpoZ | -
GTP:RNA guanylyltransferase (DNA-directed) | A 3'-phosphopolynucleotide + GTP <=> diphosphate(3-) + A 3'-phosphopolynucleotide | intracellular | 2.7.7.48, 2.7.7.6 | rpoB or rpoC or CSAL_RS02275 or rpoZ | -
Deoxyadenosine 5'-triphosphate:DNA deoxynucleotidyltransferase (DNA-directed) | diphosphate(3-) + DNA <=> dATP + DNA | intracellular | 2.7.7.7 | dnaN or polA or dnaE or CSAL_RS04460 or CSAL_RS05020 or dnaX or CSAL_RS08185 or dnaQ or holA or CSAL_RS14770 | -
ATP:dADP phosphotransferase | ATP + dADP <=> dATP + ADP | intracellular | 2.7.4.6 | ndk or pyk or MetaCyc_GCJW_3119_MONOMER | -
dATP:pyruvate 2-O-phosphotransferase | pyruvate + dATP <=> H(+) + dADP + phosphoenolpyruvate | intracellular | 2.7.1.40 | pyk or ndk | -
2'-Deoxyadenosine 5'-diphosphate:oxidized-thioredoxin 2'-oxidoreductase | thioredoxin + ADP <=> thioredoxin disulfide + H2O + dADP | intracellular | 1.17.4.1 | nrdE or nrdF or CSAL_RS03455 or CSAL_RS03460 | -
ATP:dAMP phosphotransferase | dADP + ADP <=> ATP + dAMP | intracellular | 2.7.4.11, 2.7.4.3 | adk | -
2'-Deoxyadenosine 5'-monophosphate phosphohydrolase | H2O + dAMP <=> 2'-deoxyadenosine + phosphate | intracellular | 3.1.3.5 | surE | -
Deoxyadenosine:orthophosphate ribosyltransferase | adenine + 2-deoxy-alpha-D-ribose 1-phosphate(2-) <=> 2'-deoxyadenosine + phosphate | intracellular | 2.4.2.1, 2.4.2.4 | deoD or MetaCyc_GCJW_1097_MONOMER | -
ATP:deoxyadenosine 5'-phosphotransferase | H(+) + dAMP + ADP <=> ATP + 2'-deoxyadenosine | intracellular | 2.7.1.74, 2.7.1.76 | surE | -
dGTP:pyruvate 2-O-phosphotransferase | pyruvate + dGTP(3-) <=> H(+) + dGDP + phosphoenolpyruvate | intracellular | 2.7.1.40 | pyk or ndk | -
ATP:dGDP phosphotransferase | H(+) + ATP + dGDP <=> dGTP(3-) + ADP | intracellular | 2.7.4.6 | ndk or pyk or MetaCyc_GCJW_3119_MONOMER | -
Deoxyguanosine 5'-triphosphate:DNA deoxynucleotidyltransferase (DNA-directed) | diphosphate(3-) + DNA <=> dGTP(3-) + DNA | intracellular | 2.7.7.7 | dnaN or polA or dnaE or CSAL_RS04460 or CSAL_RS05020 or dnaX or CSAL_RS08185 or dnaQ or holA or CSAL_RS14770 | -
AMP:diphosphate phospho-D-ribosyltransferase | adenine + 5-phosphoribosyl diphosphate <=> diphosphate(3-) + AMP | intracellular | 2.4.2.7, 2.4.2.8 | CSAL_RS10670 or MetaCyc_GCJW_2367_MONOMER | -
Xanthosine-5'-phosphate:ammonia ligase (AMP-forming) | 2 H(+) + diphosphate(3-) + GMP(3-) + AMP <=> NH4(+) + 5'-xanthylate(2-) + ATP | intracellular | 6.3.4.1, 6.3.5.2 | guaA or MetaCyc_GCJW_1000_MONOMER | -
Guanine aminohydrolase | H(+) + H2O + guanine <=> NH4(+) + 9H-xanthine | intracellular | 3.5.4.3 | guaD or MetaCyc_GCJW_2055_MONOMER | -
Xanthosine:orthophosphate ribosyltransferase | 9H-xanthine + alpha-D-ribose 1-phosphate(2-) <=> xanthosine + phosphate | intracellular | 2.4.2.-, 2.4.2.1 | deoD or MetaCyc_GCJW_1097_MONOMER | -
Xanthosine 5'-phosphate phosphohydrolase | H2O + 5'-xanthylate(2-) <=> xanthosine + phosphate | intracellular | 3.1.3.5 | surE or MetaCyc_GCJW_2904_MONOMER | -
XMP:pyrophosphate phosphoribosyltransferase | 9H-xanthine + 5-phosphoribosyl diphosphate <=> diphosphate(3-) + 5'-xanthylate(2-) | intracellular | 2.4.2.22, 2.4.2.8 | CSAL_RS10505 or gpt or MetaCyc_GCJW_2366_MONOMER | -
IMP:diphosphate phospho-D-ribosyltransferase | hypoxanthine + 5-phosphoribosyl diphosphate <=> diphosphate(3-) + IMP(2-) | intracellular | 2.4.2.8 | CSAL_RS10505 or MetaCyc_GCJW_2334_MONOMER | -
IMP:NAD+ oxidoreductase | H(+) + NADH(2-) + 5'-xanthylate(2-) <=> IMP(2-) + H2O + NAD(+) | intracellular | 1.1.1.205 | guaB or MetaCyc_GCJW_999_MONOMER | -
Inosine 5'-triphosphate pyrophosphohydrolase | H2O + ITP(3-) <=> H(+) + diphosphate(3-) + IMP(2-) | intracellular | 3.6.1.-, 3.6.1.19, 3.6.1.8 | mazG or rdgB | -
IMP 1,2-hydrolase (decyclizing) | IMP(2-) + H2O <=> 5-formamido-1-(5-phospho-D-ribosyl)imidazole-4-carboxamide(2-) | intracellular | 2.1.2.3, 3.5.4.10 | purH or MetaCyc_GCJW_2558_MONOMER | -
10-Formyltetrahydrofolate:5'-phosphoribosyl-5-amino-4-imidazolecarboxamide formyltransferase | 10-formyltetrahydrofolate(2-) + 5-amino-1-(5-phospho-D-ribosyl)imidazole-4-carboxamide(2-) <=> 5-formamido-1-(5-phospho-D-ribosyl)imidazole-4-carboxamide(2-) + (6S)-5,6,7,8-tetrahydrofolate | intracellular | 2.1.2.3 | purH or purN | -
5-formaminoimidazole-4-carboxamide-1-beta-D-ribofuranosyl 5'-monophosphate synthetase | ATP + 5-amino-1-(5-phospho-D-ribosyl)imidazole-4-carboxamide(2-) + formate <=> 5-formamido-1-(5-phospho-D-ribosyl)imidazole-4-carboxamide(2-) + ADP + phosphate | intracellular | 6.3.4.- | purH | -
10-Formyltetrahydrofolate:5'-phosphoribosylglycinamide formyltransferase | H(+) + N(2)-formyl-N(1)-(5-phospho-D-ribosyl)glycinamide(2-) + (6S)-5,6,7,8-tetrahydrofolate <=> 10-formyltetrahydrofolate(2-) + N(1)-(5-phospho-D-ribosyl)glycinamide(1-) | intracellular | 2.1.2.2 | purN or purH or MetaCyc_GCJW_2382_MONOMER | -
5-Phospho-D-ribosylamine:glycine ligase (ADP-forming) | H(+) + N(1)-(5-phospho-D-ribosyl)glycinamide(1-) + ADP + phosphate <=> glycine + ATP + 5-phosphonato-D-ribosylaminium(1-) | intracellular | 6.3.4.13 | purD or MetaCyc_GCJW_1178_MONOMER | -
5'-Inosinate phosphoribohydrolase | hypoxanthine + D-ribose 5-phosphate <=> IMP(2-) + H2O | intracellular | 3.2.2.12 | CSAL_RS10505 | -
GMP:diphosphate 5-phospho-alpha-D-ribosyltransferase | guanine + 5-phosphoribosyl diphosphate <=> diphosphate(3-) + GMP(3-) | intracellular | 2.4.2.22, 2.4.2.7, 2.4.2.8 | CSAL_RS10505 or gpt or CSAL_RS10670 or MetaCyc_GCJW_2334_MONOMER | -
Guanosine 5'-monophosphate phosphohydrolase | guanosine + phosphate <=> GMP(3-) + H2O | intracellular | 3.1.3.1, 3.1.3.2, 3.1.3.25, 3.1.3.31, 3.1.3.5, 3.1.3.6, 3.6.1.11 | surE | -
GTP diphosphohydrolase (diphosphate-forming) | H2O + GTP <=> H(+) + diphosphate(3-) + GMP(3-) | intracellular | 3.5.4.25, 3.6.1.19, 3.6.1.55, 3.6.1.8, 3.6.1.9 | mazG or rdgB | -
ATP:sulfate adenylyltransferase | H(+) + ATP + sulfate <=> diphosphate(3-) + adenosine 5'-phosphosulfate | intracellular | 2.7.7.4 | cysD or cysN or cysN or MetaCyc_GCJW_1955_MONOMER or MetaCyc_GCJW_1956_MONOMER or MetaCyc_GCJW_2821_MONOMER or MetaCyc_GCJW_2822_MONOMER | -
ATP:adenylylsulfate 3'-phosphotransferase | H(+) + 3'-phosphoadenosine-5'-phosphosulfate + ADP <=> adenosine 5'-phosphosulfate + ATP | intracellular | 2.7.1.25 | cysN or cysQ | -
XTP pyrophosphohydrolase | H(+) + diphosphate(3-) + 5'-xanthylate(2-) <=> XTP(3-) + H2O | intracellular | 3.6.1.-, 3.6.1.19 | rdgB | -
ATP diphosphohydrolase (diphosphate-forming) | H2O + ATP <=> H(+) + diphosphate(3-) + AMP | intracellular | 3.6.1.8, 6.5.1.1, 6.5.1.3 | mazG | -
2'-Deoxyinosine-5'-triphosphate pyrophosphohydrolase | dITP + H2O <=> H(+) + diphosphate(3-) + dIMP | intracellular | 3.6.1.-, 3.6.1.19 | rdgB | -
1-(5'-Phosphoribosyl)-5-amino-4-imidazolecarboxamide:pyrophosphate phosphoribosyltransferase | 5-phosphoribosyl diphosphate + 5-amino-4-imidazolecarboxyamide <=> diphosphate(3-) + 5-amino-1-(5-phospho-D-ribosyl)imidazole-4-carboxamide(2-) | intracellular | 2.4.2.7 | CSAL_RS10670 | -
1-(5'-Phosphoribosyl)-5-amino-4-(N-succinocarboxamide)-imidazole AMP-lyase | (2S)-2-[5-amino-1-(5-O-phosphonato-beta-D-ribosyl)imidazole-4-carboxamido]succinate <=> 5-amino-1-(5-phospho-D-ribosyl)imidazole-4-carboxamide(2-) + fumarate(2-) | intracellular | 4.3.2.2 | purB or MetaCyc_GCJW_2715_MONOMER | -
ATP diphosphate-lyase (cyclizing; 3',5'-cyclic-AMP-forming) | ATP <=> diphosphate(3-) + 3',5'-cyclic AMP(1-) | intracellular | 4.6.1.1 | MetaCyc_GCJW_979_MONOMER | -
guanosine-3',5'-bis(diphosphate) 3'-diphosphohydrolase | H(+) + guanosine 3',5'-bis(diphosphate) + H2O <=> diphosphate(3-) + GDP(2-) | intracellular | 3.1.7.2 | - | -
ATP:GDP phosphotransferase | H(+) + GTP + ADP <=> ATP + GDP(2-) | intracellular | 2.7.4.6, 2.7.4.8 | ndk or pyk or MetaCyc_GCJW_3119_MONOMER | -
GTP phosphohydrolase | H(+) + H2O + GTP <=> H(+) + GDP(2-) + phosphate | intracellular | 3.6.1.15, 3.6.1.3, 3.6.1.5, 3.6.5.-, 3.6.5.1, 3.6.5.2, 3.6.5.3, 3.6.5.4, 3.6.5.5, 3.6.5.6, 3.6.5.n1 | MetaCyc_GCJW_688_MONOMER or MetaCyc_GCJW_745_MONOMER | -
hypoxanthine:NAD+ oxidoreductase | H2O + hypoxanthine + NAD(+) <=> H(+) + NADH(2-) + 9H-xanthine | intracellular | 1.1.1.204, 1.17.1.4 | CSAL_RS02735 or CSAL_RS02740 or CSAL_RS02745 or xdhB or xdhA or MetaCyc_GCJW_798_MONOMER or MetaCyc_GCJW_2057_MONOMER | -
xanthine:NAD+ oxidoreductase | H(+) + NADH(2-) + 7,9-dihydro-1H-purine-2,6,8(3H)-trione <=> 9H-xanthine + H2O + NAD(+) | intracellular | 1.1.1.204, 1.17.1.4 | CSAL_RS02735 or CSAL_RS02740 or CSAL_RS02745 or xdhB or xdhA | -
urate,NADH:oxygen oxidoreductase (5-hydroxyisourate forming) | H(+) + NADH(2-) + dioxygen + 7,9-dihydro-1H-purine-2,6,8(3H)-trione <=> 5-hydroxyisouric acid + H2O + NAD(+) | intracellular | 1.14.13.113 | hpxO | -
5-hydroxyisourate amidohydrolase | H(+) + 5-hydroxy-2-oxo-4-ureido-2,5-dihydro-1H-imidazole-5-carboxylate <=> 5-hydroxyisouric acid + H2O | intracellular | 3.5.2.17 | uraH or uraH | -
Urate:oxygen oxidoreductase | H2O + dioxygen + 7,9-dihydro-1H-purine-2,6,8(3H)-trione <=> 5-hydroxyisouric acid + hydrogen peroxide | intracellular | 1.7.3.3 | hpxO | -
Hypoxanthine:oxygen oxidoreductase | H2O + hypoxanthine + dioxygen <=> 9H-xanthine + hydrogen peroxide | intracellular | 1.17.1.4, 1.17.3.2, 1.2.3.11 | CSAL_RS02735 or CSAL_RS02740 or CSAL_RS02745 or xdhB or xdhA | -
Xanthine:oxygen oxidoreductase | hydrogen peroxide + 7,9-dihydro-1H-purine-2,6,8(3H)-trione <=> 9H-xanthine + H2O + dioxygen | intracellular | 1.17.3.2 | CSAL_RS02735 or CSAL_RS02740 or CSAL_RS02745 or xdhB or xdhA | -
inosine:phosphate alpha-D-ribosyltransferase | hypoxanthine + alpha-D-ribose 1-phosphate(2-) <=> inosine + phosphate | intracellular | 2.4.2.1, 2.4.2.15, 2.4.2.44 | deoD | -
ATP:D-ribose-5-phosphate diphosphotransferase | H(+) + AMP + 5-phosphoribosyl diphosphate <=> ATP + D-ribose 5-phosphate | intracellular | 2.7.6.1 | CSAL_RS07760 or MetaCyc_GCJW_1793_MONOMER | -
D-Ribose 1,5-phosphomutase | alpha-D-ribose 1-phosphate(2-) <=> D-ribose 5-phosphate | intracellular | 5.4.2.2, 5.4.2.7 | CSAL_RS04220 or CSAL_RS15075 or MetaCyc_GCJW_1098_MONOMER | -
ADP-ribose ribophosphohydrolase | H2O + ADP-D-ribose <=> 2 H(+) + AMP + D-ribose 5-phosphate | intracellular | 3.6.1.-, 3.6.1.13, 3.6.1.21, 3.6.1.53 | CSAL_RS12950 or nudE or MetaCyc_GCJW_2930_MONOMER | -
1-(5-Phosphoribosyl)-5-amino-4-carboxyimidazole:L-aspartate ligase (ADP-forming) | H(+) + (2S)-2-[5-amino-1-(5-O-phosphonato-beta-D-ribosyl)imidazole-4-carboxamido]succinate + ADP + phosphate <=> ATP + L-aspartate(1-) + 5-amino-1-(5-phosphonato-D-ribosyl)imidazole-4-carboxylate | intracellular | 6.3.2.6 | purC or MetaCyc_GCJW_3082_MONOMER | -
5-carboxyamino-1-(5-phospho-D-ribosyl)imidazole carboxymutase | 5-amino-1-(5-phosphonato-D-ribosyl)imidazole-4-carboxylate <=> 5-carboxylatoamino-1-(5-O-phosphonato-D-ribosyl)imidazole(3-) | intracellular | 5.4.99.18 | purE | -
ATP:ADP phosphatransferase | ATP + ADP <=> ATP + ADP | intracellular | 2.4.2.12, 2.7.4.6, 3.6.4.10 | ndk or pyk | -
ATP:AMP phosphotransferase | AMP + ATP <=> 2 ADP | intracellular | 2.7.4.3 | adk or MetaCyc_GCJW_1126_MONOMER | -
ATP:IDP phosphotransferase | H(+) + ATP + IDP <=> ITP(3-) + ADP | intracellular | 2.7.4.6 | ndk | -
guanosine 3'-diphosphate 5'-triphosphate 5'-phosphohydrolase | 2 H(+) + guanosine 3',5'-bis(diphosphate) + phosphate <=> H(+) + guanosine 3'-diphosphate 5'-triphosphate + H2O | intracellular | 3.6.1.11, 3.6.1.40 | ppx | -
ATP:GTP 3'-diphosphotransferase | H(+) + AMP + guanosine 3'-diphosphate 5'-triphosphate <=> ATP + GTP | intracellular | 2.7.6.5 | relA or spoT or MetaCyc_GCJW_1907_MONOMER or MetaCyc_GCJW_3504_MONOMER | -
P1,P4-bis(5'-adenosyl)-tetraphosphate nucleotidebisphosphohydrolase | 2 H(+) + 2 ADP <=> P(1),P(4)-bis(5'-adenosyl) tetraphosphate(4-) + H2O | intracellular | 3.6.1.41 | CSAL_RS04740 or MetaCyc_GCJW_1191_MONOMER | -
ATP phosphohydrolase | H2O + ATP <=> H(+) + ADP + phosphate | intracellular | 3.6.3.6 | mazG or MetaCyc_GCJW_3350_MONOMER | -
ATP:dIDP phosphotransferase | dIDP + ATP <=> dITP + ADP | intracellular | 2.7.4.6 | ndk | -
ATP:adenosine 5'-phosphotransferase | H(+) + AMP + ADP <=> adenosine + ATP | intracellular | 2.7.1.20, 2.7.1.74 | surE | -
Adenosine 5'-monophosphate phosphohydrolase | adenosine + phosphate <=> AMP + H2O | intracellular | 3.1.3.1, 3.1.3.2, 3.1.3.31, 3.1.3.5, 3.1.3.6, 3.6.1.11, 3.6.1.5, 3.6.1.9 | surE | -
Adenosine:phosphate alpha-D-ribosyltransferase | adenosine + phosphate <=> adenine + alpha-D-ribose 1-phosphate(2-) | intracellular | 2.4.2.1, 2.4.2.28 | deoD | -
Adenosine ribohydrolase | H2O + adenosine <=> adenine + beta-D-ribose | intracellular | 3.2.2.1, 3.2.2.7, 3.2.2.8 | deoD | -
guanosine:phosphate alpha-D-ribosyltransferase | guanine + alpha-D-ribose 1-phosphate(2-) <=> guanosine + phosphate | intracellular | 2.4.2.1, 2.4.2.15 | deoD | -
(S)(+)-Allantoin racemase | Allantoin <=> Allantoin | intracellular | 5.1.99.3 | CSAL_RS00400 | -

Genes: pyk, ndk, ppsA, MetaCyc_GCJW_1828_MONOMER, CSAL_RS07760, MetaCyc_GCJW_1793_MONOMER, CSAL_RS04220, CSAL_RS15075, MetaCyc_GCJW_1098_MONOMER, nrdE, nrdF, CSAL_RS03455, CSAL_RS03460, CSAL_RS00410, purF, MetaCyc_GCJW_1536_MONOMER, purD, MetaCyc_GCJW_1178_MONOMER, purN, purH, MetaCyc_GCJW_2382_MONOMER, purM, MetaCyc_GCJW_2381_MONOMER, purB, MetaCyc_GCJW_2715_MONOMER, purC, MetaCyc_GCJW_3082_MONOMER, pnp, rpoB, rpoC, CSAL_RS02275, rpoZ, dnaN, polA, dnaE, CSAL_RS04460, CSAL_RS05020, dnaX, CSAL_RS08185, dnaQ, holA, CSAL_RS14770, MetaCyc_GCJW_3119_MONOMER, adk, MetaCyc_GCJW_1126_MONOMER, CSAL_RS06520, MetaCyc_GCJW_1551_MONOMER, surE, CSAL_RS10670, MetaCyc_GCJW_2367_MONOMER, CSAL_RS10075, MetaCyc_GCJW_2252_MONOMER, deoD, MetaCyc_GCJW_1097_MONOMER, guaB, MetaCyc_GCJW_999_MONOMER, guaA, MetaCyc_GCJW_1000_MONOMER, CSAL_RS10505, MetaCyc_GCJW_2334_MONOMER, gpt, MetaCyc_GCJW_2366_MONOMER, MetaCyc_GCJW_2904_MONOMER, gmk, MetaCyc_GCJW_3502_MONOMER, guaD, MetaCyc_GCJW_2055_MONOMER, ureC, CSAL_RS11735, CSAL_RS11740, MetaCyc_GCJW_2574_MONOMER, MetaCyc_GCJW_2575_MONOMER, MetaCyc_GCJW_2576_MONOMER, CSAL_RS00400, CSAL_RS00415, MetaCyc_GCJW_349_MONOMER, uraH, ppx, relA, spoT, MetaCyc_GCJW_1907_MONOMER, MetaCyc_GCJW_3504_MONOMER, CSAL_RS04740, MetaCyc_GCJW_1191_MONOMER, cysD, cysN, MetaCyc_GCJW_1955_MONOMER, MetaCyc_GCJW_1956_MONOMER, MetaCyc_GCJW_2821_MONOMER, MetaCyc_GCJW_2822_MONOMER, cysQ, CSAL_RS02735, CSAL_RS02740, CSAL_RS02745, xdhB, xdhA, MetaCyc_GCJW_798_MONOMER, MetaCyc_GCJW_2057_MONOMER, purL, MetaCyc_GCJW_1110_MONOMER, mazG, rdgB, CSAL_RS01265, MetaCyc_GCJW_521_MONOMER, MetaCyc_GCJW_3350_MONOMER, CSAL_RS12950, nudE, MetaCyc_GCJW_2930_MONOMER, MetaCyc_GCJW_2558_MONOMER, CSAL_RS14665, purE, hpxO, MetaCyc_GCJW_688_MONOMER, MetaCyc_GCJW_745_MONOMER, MetaCyc_GCJW_979_MONOMER, MetaCyc_GCJW_3166_MONOMER, MetaCyc_GCJW_3167_MONOMER

Subsystem: Purine metabolism